Path2Models BMID000000140205: alpha-Linolenic acid metabolism
Organism: Shewanella sediminis (strain HAW-EB3)
8 reactions and 13 genes.
The model assigns no subsystems; reactions are grouped by the KEGG pathway of their KEGG reaction, so a group may be only a fragment of its pathway. Arrows are two-way because the pipeline did not curate directions.

reaction | equation | compartment | EC | gene rule | PMID
MNXR17658_i: R07899 | CoA + OPC4-3-ketoacyl-CoA <=> acetyl-CoA(4-) + jasmonoyl-CoA | intracellular | 2.3.1.16 | Ssed_0022 or Ssed_1628 or Ssed_3707 or MetaCyc_GH7Q_3840_MONOMER or MetaCyc_GH7Q_22_MONOMER or MetaCyc_GH7Q_1675_MONOMER | -
MNXR17654_i: R07895 | CoA + OPC6-3-ketoacyl-CoA <=> acetyl-CoA(4-) + OPC4-CoA | intracellular | 2.3.1.16 | Ssed_0022 or Ssed_1628 or Ssed_3707 or MetaCyc_GH7Q_3840_MONOMER or MetaCyc_GH7Q_22_MONOMER or MetaCyc_GH7Q_1675_MONOMER | -
MNXR17650_i: R07891 | CoA + OPC8-3-ketoacyl-CoA <=> acetyl-CoA(4-) + OPC6-CoA | intracellular | 2.3.1.16 | Ssed_0022 or Ssed_1628 or Ssed_3707 or MetaCyc_GH7Q_3840_MONOMER or MetaCyc_GH7Q_22_MONOMER or MetaCyc_GH7Q_1675_MONOMER | -
MNXR48832_i: R07859 | alpha-linolenate + 1-acylglycerophosphocholine <=> a 1,2-diacyl-sn-glycero-3-phosphocholine + H2O | intracellular | 3.1.1.4 | Ssed_0681 | -
MNXR60536_i: R07860 | 2-acylglycerophosphocholine + alpha-linolenate <=> a 1,2-diacyl-sn-glycero-3-phosphocholine + H2O | intracellular | 3.1.1.32 | Ssed_0681 | -
MNXR17648_i: R07889 | H2O + OPC8-trans-2-enoyl-CoA <=> OPC8-3-hydroxyacyl-CoA | intracellular | 4.2.1.17, 4.2.1.74 | MetaCyc_GH7Q_645_MONOMER or MetaCyc_GH7Q_791_MONOMER or MetaCyc_GH7Q_1499_MONOMER or MetaCyc_GH7Q_1519_MONOMER or MetaCyc_GH7Q_1520_MONOMER or MetaCyc_GH7Q_3749_MONOMER | -
MNXR17652_i: R07893 | H2O + OPC6-trans-2-enoyl-CoA <=> OPC6-3-hydroxyacyl-CoA | intracellular | 4.2.1.17, 4.2.1.74 | MetaCyc_GH7Q_645_MONOMER or MetaCyc_GH7Q_791_MONOMER or MetaCyc_GH7Q_1499_MONOMER or MetaCyc_GH7Q_1519_MONOMER or MetaCyc_GH7Q_1520_MONOMER or MetaCyc_GH7Q_3749_MONOMER | -
MNXR17656_i: R07897 | H2O + OPC4-trans-2-enoyl-CoA <=> OPC4-3-hydroxyacyl-CoA | intracellular | 4.2.1.17, 4.2.1.74 | MetaCyc_GH7Q_645_MONOMER or MetaCyc_GH7Q_791_MONOMER or MetaCyc_GH7Q_1499_MONOMER or MetaCyc_GH7Q_1519_MONOMER or MetaCyc_GH7Q_1520_MONOMER or MetaCyc_GH7Q_3749_MONOMER | -